# Phenylalanine, tyrosine and tryptophan biosynthesis - Escherichia coli P12b
KEGG pathway elp00400
Organism: Escherichia coli P12b (Prokaryotes > Bacteria > Enterobacteria > Escherichia)
Genes are placed on KEGG's reference pathway by orthology. The organism may not use every step.
Class: Metabolism > Amino acid metabolism

Tryptophan biosynthesis, chorismate => tryptophan (module M00023, complete in this genome)
1. Chorismate => Anthranilate. Chorismate + Ammonia <=> Anthranilate + Pyruvate + H2O (R00985, EC 4.1.3.27). Catalysed by anthranilate synthase component I: trpE (P12B_c1826); anthranilate synthase/phosphoribosyltransferase: trpD (P12B_c1827). Alternatively: Chorismate + L-Glutamine <=> Anthranilate + Pyruvate + L-Glutamate (R00986, EC 4.1.3.27). Catalysed by anthranilate synthase component I: trpE; anthranilate synthase/phosphoribosyltransferase: trpD.
2. Anthranilate <=> N-(5-Phospho-D-ribosyl)anthranilate. N-(5-Phospho-D-ribosyl)anthranilate + Diphosphate <=> Anthranilate + 5-Phospho-alpha-D-ribose 1-diphosphate (R01073, EC 2.4.2.18). Catalysed by anthranilate synthase/phosphoribosyltransferase: trpD.
3. N-(5-Phospho-D-ribosyl)anthranilate <=> 1-(2-Carboxyphenylamino)-1-deoxy-D-ribulose 5-phosphate (R03509, EC 5.3.1.24). Catalysed by indole-3-glycerol phosphate synthase / phosphoribosylanthranilate isomerase: trpC (P12B_c1828).
4. 1-(2-Carboxyphenylamino)-1-deoxy-D-ribulose 5-phosphate <=> Indoleglycerol phosphate. 1-(2-Carboxyphenylamino)-1-deoxy-D-ribulose 5-phosphate <=> Indoleglycerol phosphate + CO2 + H2O (R03508, EC 4.1.1.48). Catalysed by indole-3-glycerol phosphate synthase / phosphoribosylanthranilate isomerase: trpC.
5. Indoleglycerol phosphate <=> L-Tryptophan. L-Serine + Indoleglycerol phosphate <=> L-Tryptophan + D-Glyceraldehyde 3-phosphate + H2O (R02722, EC 4.2.1.20). Catalysed by tryptophan synthase alpha chain: trpA (P12B_c1830); tryptophan synthase beta chain: trpB (P12B_c1829).

Phenylalanine biosynthesis, chorismate => phenylpyruvate => phenylalanine (module M00024, complete in this genome)
1. Chorismate <=> Prephenate (R01715, EC 5.4.99.5). Catalysed by chorismate mutase / prephenate dehydratase: pheA (P12B_c2693); chorismate mutase / prephenate dehydrogenase: tyrA (P12B_c2694).
2. Prephenate => Phenylpyruvate. Prephenate <=> Phenylpyruvate + H2O + CO2 (R01373, EC 4.2.1.51). Catalysed by chorismate mutase / prephenate dehydratase: pheA.
3. Phenylpyruvate <=> L-Phenylalanine. L-Phenylalanine + 2-Oxoglutarate <=> Phenylpyruvate + L-Glutamate (R00694, EC 2.6.1.1, 2.6.1.57, 2.6.1.9). Catalysed by aspartate aminotransferase: aspC (P12B_c0915); histidinol-phosphate aminotransferase: hisC (P12B_c2125); aromatic-amino-acid transaminase: tyrB (P12B_c4158).

Tyrosine biosynthesis, chorismate => HPP => tyrosine (module M00025, complete in this genome)
1. Chorismate <=> Prephenate. Reaction R01715 (pheA, tyrA), as in step 1 of module M00024.
2. Prephenate <=> 3-(4-Hydroxyphenyl)pyruvate. Prephenate + NAD+ <=> 3-(4-Hydroxyphenyl)pyruvate + CO2 + NADH + H+ (R01728, EC 1.3.1.12). Catalysed by chorismate mutase / prephenate dehydrogenase: tyrA.
3. 3-(4-Hydroxyphenyl)pyruvate <=> L-Tyrosine. L-Tyrosine + 2-Oxoglutarate <=> 3-(4-Hydroxyphenyl)pyruvate + L-Glutamate (R00734, EC 2.6.1.1, 2.6.1.57, 2.6.1.9). Catalysed by aspartate aminotransferase: aspC; histidinol-phosphate aminotransferase: hisC; aromatic-amino-acid transaminase: tyrB.

Shikimate pathway, phosphoenolpyruvate + erythrose-4P => chorismate (module M00022, partly present)
1. Phosphoenolpyruvate + D-Erythrose 4-phosphate => 2-Dehydro-3-deoxy-D-arabino-heptonate 7-phosphate. Phosphoenolpyruvate + D-Erythrose 4-phosphate + H2O <=> 2-Dehydro-3-deoxy-D-arabino-heptonate 7-phosphate + Orthophosphate (R01826, EC 2.5.1.54). Catalysed by 3-deoxy-7-phosphoheptulonate synthase: aroG (P12B_c0716), aroH (P12B_c1379), aroF (P12B_c2695).
2. 2-Dehydro-3-deoxy-D-arabino-heptonate 7-phosphate => 3-Dehydroquinate. 2-Dehydro-3-deoxy-D-arabino-heptonate 7-phosphate <=> 3-Dehydroquinate + Orthophosphate (R03083, EC 4.2.3.4). Catalysed by 3-dehydroquinate synthase: aroB (P12B_c3487).
3. 3-Dehydroquinate <=> 3-Dehydroshikimate. 3-Dehydroquinate <=> 3-Dehydroshikimate + H2O (R03084, EC 4.2.1.10). Catalysed by 3-dehydroquinate dehydratase I: aroD (P12B_c1390).
4. 3-Dehydroshikimate <=> Shikimate. Shikimate + NADP+ <=> 3-Dehydroshikimate + NADPH + H+ (R02413, EC 1.1.1.282). Catalysed by quinate/shikimate dehydrogenase: aroE (P12B_c1391).
5. Shikimate => Shikimate 3-phosphate. ATP + Shikimate <=> ADP + Shikimate 3-phosphate (R02412, EC 2.7.1.71). Catalysed by shikimate kinase: aroL (P12B_c0404), aroK (P12B_c3488).
6. Shikimate 3-phosphate <=> 5-O-(1-Carboxyvinyl)-3-phosphoshikimate. Phosphoenolpyruvate + Shikimate 3-phosphate <=> Orthophosphate + 5-O-(1-Carboxyvinyl)-3-phosphoshikimate (R03460, EC 2.5.1.19). Catalysed by 3-phosphoshikimate 1-carboxyvinyltransferase: aroA (P12B_c0894).
7. 5-O-(1-Carboxyvinyl)-3-phosphoshikimate => Chorismate. 5-O-(1-Carboxyvinyl)-3-phosphoshikimate <=> Chorismate + Orthophosphate (R01714, EC 4.2.3.5). Catalysed by chorismate synthase: aroC (P12B_c2421).

Further reactions
Prephenate => L-Arogenate. Oxaloacetate + L-Arogenate <=> L-Aspartate + Prephenate (R01731, EC 2.6.1.57). Catalysed by aromatic-amino-acid transaminase: tyrB.
L-Arogenate => L-Phenylalanine. L-Arogenate <=> L-Phenylalanine + H2O + CO2 (R00691, EC 4.2.1.51). Catalysed by chorismate mutase / prephenate dehydratase: pheA.
Shikimate <=> 3-Dehydroshikimate. Shikimate + NAD+ <=> 3-Dehydroshikimate + NADH + H+ (R06847, EC 1.1.1.282). Catalysed by quinate/shikimate dehydrogenase: aroE.
Indoleglycerol phosphate <=> Indole. Indoleglycerol phosphate <=> Indole + D-Glyceraldehyde 3-phosphate (R02340, EC 4.2.1.20). Catalysed by tryptophan synthase alpha chain: trpA; tryptophan synthase beta chain: trpB.
Indole => L-Tryptophan. L-Serine + Indole <=> L-Tryptophan + H2O (R00674, EC 4.2.1.20). Catalysed by tryptophan synthase alpha chain: trpA; tryptophan synthase beta chain: trpB.
Quinate <=> 3-Dehydroquinate. Quinate + NAD+ <=> 3-Dehydroquinate + NADH + H+ (R01872, EC 1.1.1.282). Catalysed by quinate/shikimate dehydrogenase: aroE.
Quinate <=> 3-Dehydroquinate. Quinate + NADP+ <=> 3-Dehydroquinate + NADPH + H+ (R06846, EC 1.1.1.282). Catalysed by quinate/shikimate dehydrogenase: aroE.

Modules complete in this genome
Tryptophan biosynthesis, chorismate => tryptophan (M00023)
Phenylalanine biosynthesis, chorismate => phenylpyruvate => phenylalanine (M00024)
Tyrosine biosynthesis, chorismate => HPP => tyrosine (M00025)
